De Novo Triacylglycerol Biosynthesis TG(15:0/22:0/20:3(8Z,11Z,14Z)) (SMP0159231)

Organism: Bos taurus
Category: Metabolite Pathway / Metabolic
Propagated by homology from SMP0032712

Summary
A triglyceride (TG, triacylglycerol, TAG, or triacylglyceride) is an ester derived from glycerol and three fatty acids. Triglycerides are the main constituents of body fat in humans and other animals, as well as vegetable fat. They are also present in the blood to enable the bidirectional transference of adipose fat and blood glucose from the liver, and are a major component of human skin oils. (Wikipedia) De novo biosynthesis of triglycerides is also known as the phosphatidic acid pathway, and it is mainly associated with the liver and adipose tissue. All membrane-localized enzymes are coloured dark green in the image. First, dihydroxyacetone phosphate (or glycerone phosphate) from glycolysis is used by the cytosolic enzyme glycerol-3-phosphate dehydrogenase [NAD(+)] to synthesize sn-glycerol 3-phosphate. Second, the mitochondrial outer membrane enzyme glycerol-3-phosphate acyltransferase esterifies an acyl-group to the sn-1 position of sn-glycerol 3-phosphate to form 1-acyl-sn-glycerol 3-phosphate (lysophosphatidic acid or LPA). The next three steps are localized to the endoplasmic reticulum membrane. The enzyme 1-acyl-sn-glycerol-3-phosphate acyltransferase converts LPA into phosphatidic acid (1,2-diacyl-sn-glycerol 3-phosphate) by esterifying an acyl-group to the sn-2 position of the glycerol backbone. Next, magnesium-dependent phosphatidate phosphatase catalyzes the conversion of phosphatidic acid into diacylglycerol. Last, the enzyme diacylglycerol O-acyltransferase synthesizes triacylglycerol from diacylglycerol and a fatty acyl-CoA.

Reactions among these elements
1. Dihydroxyacetone phosphate + NADH => Glycerol 3-phosphate + NAD; enzyme: Glycerol-3-phosphate dehydrogenase [NAD(+)], cytoplasmic (GPD1)
2. Pentadecanoyl-CoA + Glycerol 3-phosphate => Coenzyme A + LysoPA(15:0/0:0); enzyme: Glycerol-3-phosphate acyltransferase (GNPAT), glycerol-3-phosphate acyltransferase
3. LysoPA(15:0/0:0) + Docosanoyl-CoA => Coenzyme A + PA(15:0/22:0); enzyme: 1-Acyl-sn-glycerol-3-phosphate acyltransferase (AGPAT1)
4. PA(15:0/22:0) + Water => DG(15:0/22:0/0:0) + Phosphate; enzyme: Phosphatidate phosphatase
5. DG(15:0/22:0/0:0) + Dihomo-γ-Linolenoyl-CoA => TG(15:0/22:0/20:3(8Z,11Z,14Z)) + Coenzyme A; enzyme: Diacylglycerol O-acyltransferase

Proteins
Glycerol-3-phosphate dehydrogenase [NAD(+)], cytoplasmic (GPD1, Q5EA88)

Metabolites
Coenzyme A; DG(15:0/22:0/0:0); Dihomo-γ-Linolenoyl-CoA; Dihydroxyacetone phosphate; Docosanoyl-CoA; Glycerol 3-phosphate; Hydrogen Ion; LysoPA(15:0/0:0); NAD; NADH; PA(15:0/22:0); Pentadecanoyl-CoA; Phosphate; TG(15:0/22:0/20:3(8Z,11Z,14Z)); Water

References
PMID 16305752, PMID 16276094, PMID 11860120, PMID 19393038, PMID 11827942, PMID 12077321